One subsystem of Path2Models BMID000000141613, a genome-scale metabolic model of Thermoanaerobacter wiegelii Rt8.B1: 4 reactions and 5 genes.
The model assigns no subsystems; reactions are grouped by the KEGG pathway of their KEGG reaction, so a group may be only a fragment of its pathway. Arrows are two-way because the pipeline did not curate directions.

1. R03898, EC 4.2.1.35
   H2O + citraconate(2-) <=> D-erythro-3-methylmalate(2-)  (intracellular)
   Genes: Thewi_0016 or Thewi_0017

2. (2R,3S)-3-methylmalate:NAD+ oxidoreductase, EC 1.1.1.85, 1.1.1.n5
   NADH(2-) + CO(2) + 2-oxobutanoate <=> D-erythro-3-methylmalate(2-) + NAD(+)  (intracellular)
   Genes: Thewi_0018

3. (R)-2-Methylmalate hydro-lyase, EC 4.2.1.35
   H2O + citraconate(2-) <=> D-citramalate(2-)  (intracellular)
   Genes: Thewi_0016 or Thewi_0017

4. pyruvate:pyruvate acetaldehydetransferase (decarboxylating), EC 2.2.1.6, 4.1.3.18
   H(+) + 2 pyruvate <=> CO(2) + 2-acetyllactate  (intracellular)
   Genes: Thewi_0013 or Thewi_0020

Genes: Thewi_0016, Thewi_0017, Thewi_0018, Thewi_0013, Thewi_0020

Subsystem: C5-Branched dibasic acid metabolism